One subsystem of 28118.6 (emmamglass/Bacterial_Pathogens_GENRE_Database), a genome-scale metabolic model of Odoribacter splanchnicus: 6 reactions and 2 genes.
The model file names no subsystems; reactions are grouped by the subsystem or pathway that their identifiers have in BiGG, VMH, KEGG or MetaCyc, so a group may be only a fragment of its pathway.
Identifiers like osp:Odosp_0924 are KEGG genes, often of other species, which seem to stand in for this genome's matching genes.

- 2-(2'-Methylthio)ethylmalate ⇌ 3-(2'-Methylthio)ethylmalate in the cytosol. 2-(2'-methylthio)ethylmalate hydroxymutase (EC 5.4.4.-), encoded by osp:Odosp_0924 or osp:Odosp_2903.
- 2-(7'-Methylthio)heptylmalate ⇌ 3-(7'-Methylthio)heptylmalate in the cytosol. 2-(3'-methylthio)heptylmalate hydroxymutase (EC 5.4.4.-), encoded by osp:Odosp_0924 or osp:Odosp_2903.
- 2-(4'-Methylthio)butylmalate ⇌ 3-(4'-Methylthio)butylmalate in the cytosol. 2-(3'-methylthio)butylmalate hydroxymutase (EC 5.4.4.-), encoded by osp:Odosp_0924 or osp:Odosp_2903.
- 2-(5'-Methylthio)pentylmalate ⇌ 3-(5'-Methylthio)pentylmalate in the cytosol. 2-(3'-methylthio)pentylmalate hydroxymutase (EC 5.4.4.-), encoded by osp:Odosp_0924 or osp:Odosp_2903.
- 2-(6'-Methylthio)hexylmalate ⇌ 3-(6'-Methylthio)hexylmalate in the cytosol. 2-(3'-methylthio)hexylmalate hydroxymutase (EC 5.4.4.-), encoded by osp:Odosp_0924 or osp:Odosp_2903.
- 2-(3'-Methylthio)propylmalate ⇌ 3-(3'-Methylthio)propylmalate in the cytosol. 2-(3'-methylthio)propylmalate hydroxymutase (EC 5.4.4.-), encoded by osp:Odosp_0924 or osp:Odosp_2903.

Genes: osp:Odosp_0924, osp:Odosp_2903

Subsystem: Glucosinolate biosynthesis